TBhypo3463_SEED_model (celawson87/reverseEcology): Pantothenate and CoA biosynthesis
Organism: an organism or community that the file does not name
11 reactions and 9 genes.
The model file names no subsystems; reactions are grouped by the subsystem or pathway that their identifiers have in BiGG, VMH, KEGG or MetaCyc, so a group may be only a fragment of its pathway.

reaction | equation | compartment | EC | gene rule | PMID
rxn12510_c0: ATP:pantothenate 4'-phosphotransferase | ATP + PAN ⇌ 4-phosphopantothenate + ADP | cytosol_0 | 2.7.1.33 | kb|g.261659.CDS.230 | -
rxn09177_c0: phosphopantothenate-cysteine ligase | L-Cysteine + 4-phosphopantothenate + CTP → PPi + (R)-4'-Phosphopantothenoyl-L-cysteine + CMP | cytosol_0 | 6.3.2.5 | kb|g.261659.CDS.997 | -
rxn02341_c0: N-[(R)-4'-Phosphopantothenoyl]-L-cysteine carboxy-lyase | H+ + (R)-4'-Phosphopantothenoyl-L-cysteine → CO2 + Phosphopantetheine | cytosol_0 | 4.1.1.36 | kb|g.261659.CDS.997 and kb|g.261659.CDS.997 | -
rxn02175_c0: ATP:pantetheine-4'-phosphate adenylyltransferase | ATP + Phosphopantetheine ⇌ Dephospho-CoA + PPi | cytosol_0 | 2.7.7.3 | kb|g.261659.CDS.969 | -
rxn00100_c0: ATP:dephospho-CoA 3'-phosphotransferase | Dephospho-CoA + ATP → CoA + ADP | cytosol_0 | 2.7.1.24 | kb|g.261659.CDS.731 | -
rxn12512_c0: 4 Phosphopantothenate L cysteine ligase | ATP + L-Cysteine + 4-phosphopantothenate → AMP + PPi + (R)-4'-Phosphopantothenoyl-L-cysteine | cytosol_0 | 6.3.2.5 | kb|g.261659.CDS.997 | -
rxn06023_c0: CoA:apo-[acyl-carrier-protein] pantetheinephosphotransferase | apo-ACP + CoA ⇌ ACP + Adenosine 3-5-bisphosphate | cytosol_0 | 2.7.8.7 | kb|g.261659.CDS.333 | -
rxn02186_c0: 2,3-Dihydroxy-3-methylbutanoate:NADP+ oxidoreductase (isomerizing) | H+ + ALCTT + NADPH ⇌ NADP + 2,3-Dihydroxy-isovalerate | cytosol_0 | 1.1.1.86 | kb|g.261659.CDS.118 | -
rxn00898_c0: 2,3-Dihydroxy-3-methylbutanoate hydro-lyase | 2,3-Dihydroxy-isovalerate → 3-Methyl-2-oxobutanoate + H2O | cytosol_0 | 4.2.1.9 | kb|g.261659.CDS.115 or kb|g.261659.CDS.831 | -
rxn00912_c0: 5,10-Methylenetetrahydrofolate:3-methyl-2-oxobutanoate | 3-Methyl-2-oxobutanoate + H2O + 5-10-Methylenetetrahydrofolate ⇌ 2-Dehydropantoate + Tetrahydrofolate | cytosol_0 | 2.1.2.11 | kb|g.261659.CDS.358 | -
rxn01790_c0: Pantoate NADP 2 oxidoreductase | NADP + Pantoate ⇌ H+ + 2-Dehydropantoate + NADPH | cytosol_0 | 1.1.1.169 | kb|g.261659.CDS.118 | -

Genes: kb|g.261659.CDS.731, kb|g.261659.CDS.997, kb|g.261659.CDS.115, kb|g.261659.CDS.831, kb|g.261659.CDS.230, kb|g.261659.CDS.333, kb|g.261659.CDS.118, kb|g.261659.CDS.358, kb|g.261659.CDS.969